Lactobacillus paucivorans strain DSM 22467 (Tjmoutinho/Lactobacillus): Alanine, aspartate and glutamate metabolism
Organism: Levilactobacillus paucivorans
9 reactions and 8 genes.
The model file names no subsystems; reactions are grouped by the subsystem or pathway that their identifiers have in BiGG, VMH, KEGG or MetaCyc, so a group may be only a fragment of its pathway.

- H2O + NADP + 4-Oxobutanoate -> NADPH + Succinate + 2 H+ in the cytosol. Succinate-semialdehyde:NADP+ oxidoreductase (EC 1.2.1.16, 1.2.1.79), encoded by 616990_._3_._peg_._1064.
- H2O + N-Acetyl-L-aspartate <-> Acetate + L-Aspartate in the cytosol. N-Acetyl-L-aspartate amidohydrolase (EC 3.5.1.15), encoded by 616990_._3_._peg_._985.
- H2O + ATP + L-Aspartate + L-Glutamine -> PPi + AMP + L-Glutamate + 2 H+ + L-Asparagine in the cytosol. L-aspartate:L-glutamine amido-ligase (AMP-forming) (EC 6.3.5.4), encoded by 616990_._3_._peg_._650.
- ATP + NH3 + L-Glutamate -> ADP + Phosphate + L-Glutamine + H+ in the cytosol. L-Glutamate:ammonia ligase (ADP-forming) (EC 6.3.1.2), encoded by 616990_._3_._peg_._1497.
- 2-Oxoglutarate + L-Aspartate <-> L-Glutamate + Oxaloacetate in the cytosol. L-Aspartate:2-oxoglutarate aminotransferase (EC 2.6.1.1), encoded by 616990_._3_._peg_._1446.
- H2O + L-Asparagine -> NH3 + L-Aspartate in the cytosol. L-Asparagine amidohydrolase (EC 3.5.1.1, 3.5.1.38), encoded by 616990_._3_._peg_._2273.
- ATP + NH3 + L-Aspartate -> PPi + AMP + 2 H+ + L-Asparagine in the cytosol. L-Aspartate:ammonia ligase (AMP-forming) (EC 6.3.1.1, 6.3.5.4), encoded by 616990_._3_._peg_._899.
- H2O + NAD + 4-Oxobutanoate -> NADH + Succinate + 2 H+ in the cytosol. Succinate-semialdehyde:NAD+ oxidoreductase (EC 1.2.1.16, 1.2.1.24), encoded by 616990_._3_._peg_._1064.
- H2O + 2 ATP + CO2 + NH3 <-> 2 ADP + Phosphate + 3 H+ + Carbamoylphosphate in the cytosol. Carbon-dioxide:ammonia ligase (ADP-forming,carbamate-phosphorylating) (EC 6.3.4.16, 6.3.4.16-), encoded by 616990_._3_._peg_._317.

Genes: 616990_._3_._peg_._1064, 616990_._3_._peg_._650, 616990_._3_._peg_._985, 616990_._3_._peg_._899, 616990_._3_._peg_._1497, 616990_._3_._peg_._317, 616990_._3_._peg_._1446, 616990_._3_._peg_._2273